One subsystem of Lactobacillus iners DSM 13335 (Tjmoutinho/Lactobacillus), a genome-scale metabolic model of Lactobacillus iners DSM 13335: 18 reactions and 4 genes.
The model file names no subsystems; reactions are grouped by the subsystem or pathway that their identifiers have in BiGG, VMH, KEGG or MetaCyc, so a group may be only a fragment of its pathway.

- 2 H+ + Cobalt-precorrin 8 <=> Cobyrinate in the cytosol. precorrin-8X methylmutase (EC 5.4.1.2, 5.4.99.60), encoded by 525328_._13_._peg_._535.
- 2 H2O + 2 ATP + 2 L-Glutamine + Cobyrinate <=> 2 ADP + 2 Phosphate + 2 L-Glutamate + 2 H+ + Cob(II)yrinate diamide in the cytosol. cobyrinate:L-glutamine amido-ligase (ADP-forming) (EC 6.3.5.11), encoded by 525328_._13_._peg_._741.
- ATP + L-Glutamate + tRNA-Glu => PPi + AMP + H+ + L-Glutamyl-tRNA-Glu in the cytosol. L-Glutamate:tRNA(Glu) ligase (AMP-forming) (EC 6.1.1.17, 6.1.1.24), encoded by 525328_._13_._peg_._657.
- 3 H+ + Precorrin 8 <=> Hydrogenobyrinate in the cytosol. Precorrin 8X 11,12-methylmutase (EC 5.4.1.2, 5.4.99.61), encoded by 525328_._13_._peg_._535.
- 2 H2O + 4 fe3 => O2 + 4 H+ + 4 Fe2+ in the cytosol. Fe(II):oxygen oxidoreductase (EC 1.16.3.1), no gene assigned.
- Protoporphyrin + Fe2+ <=> Heme + 2 H+ in the cytosol. protoheme ferro-lyase (protoporphyrin-forming) (EC 4.99.1.1), encoded by 525328_._13_._peg_._1047.
- Sirohydrochlorin + Fe2+ => 2 H+ + Siroheme in the cytosol. S-Adenosyl-L-methionine:uroporphyrin-III C-methyltransferase (EC 4.99.1.4), no gene assigned.
- Nicotinate ribonucleotide + Dimethylbenzimidazole => H+ + Niacin + alpha-Ribazole 5'-phosphate in the cytosol. Nicotinate-nucleotide:dimethylbenzimidazole phospho-D-ribosyltransferase (EC 2.4.2.21), no gene assigned.
- H2O + alpha-Ribazole 5'-phosphate => Phosphate + alpha-Ribazole in the cytosol. alpha-ribazole 5-phosphate phosphatase (EC 3.1.3.73), no gene assigned.
- alpha-Ribazole + Adenosylcobinamide-GDP => H+ + GMP + Calomide in the cytosol. Adenosylcobalamin 5'-phosphate synthase (EC 2.7.8.26), no gene assigned.
- ATP + H+ + Cobinamide => Triphosphate + Adenosyl cobinamide in the cytosol. ATP:cobinamide Cobeta-adenosyltransferase (EC 2.5.1.17), no gene assigned.
- ATP + Adenosyl cobinamide => ADP + H+ + Adenosyl cobinamide phosphate in the cytosol. Adenosyl cobinamide kinase (EC 2.7.1.156), no gene assigned.
- GTP + Adenosyl cobinamide phosphate => PPi + H+ + Adenosylcobinamide-GDP in the cytosol. Adenosyl cobinamide phosphate guanyltransferase (EC 2.7.7.62), no gene assigned.
- 6 H2O + 2 Protoporphyrin => 3 O2 + 2 ProtoporphyrinogenIX in the cytosol. Protoporphyrinogen-IX:oxygen oxidoreductase (EC 1.3.3.4), no gene assigned.
- 2 H2O + 2 CO2 + ProtoporphyrinogenIX => O2 + 2 H+ + CoproporphyrinogenIII in the cytosol. Coproporphyrinogen:oxygen oxidoreductase(decarboxylating) (EC 1.3.3.3), no gene assigned.
- 4 CO2 + CoproporphyrinogenIII => 4 H+ + UroporphyrinogenIII in the cytosol. Uroporphyrinogen-III carboxy-lyase (EC 4.1.1.37), no gene assigned.
- 2 S-Adenosyl-L-methionine + UroporphyrinogenIII => 2 S-Adenosyl-homocysteine + H+ + Precorrin 2 in the cytosol. S-Adenosyl-L-methionine:uroporphyrin-III C-methyltransferase (EC 2.1.1.107), no gene assigned.
- NAD + Precorrin 2 => NADH + 2 H+ + Sirohydrochlorin in the cytosol. S-Adenosyl-L-methionine:uroporphyrin-III C-methyltransferase (EC 1.3.1.76), no gene assigned.

Genes: 525328_._13_._peg_._657, 525328_._13_._peg_._535, 525328_._13_._peg_._741, 525328_._13_._peg_._1047

Subsystem: Porphyrin and chlorophyll metabolism